Methane metabolism in Lacticaseibacillus rhamnosus
Subsystem of Lactobacillus rhamnosus strain ASCC 290 (Tjmoutinho/Lactobacillus), a genome-scale metabolic model of Lacticaseibacillus rhamnosus. It holds 3 reactions and 8 genes.
The model file names no subsystems; reactions are grouped by the subsystem or pathway that their identifiers have in BiGG, VMH, KEGG or MetaCyc, so a group may be only a fragment of its pathway.

1. ATP:D-fructose-6-phosphate 1-phosphotransferase (rxn00545_c), EC 2.7.1.11
   ATP + D-fructose-6-phosphate ⇌ ADP + H+ + D-fructose-1,6-bisphosphate  (cytosol)
   Genes: 47715_._129_._peg_._1135 or 47715_._129_._peg_._988

2. D-Fructose-1,6-bisphosphate 1-phosphohydrolase (rxn00549_c), EC 3.1.3.11
   H2O + D-fructose-1,6-bisphosphate → Phosphate + D-fructose-6-phosphate  (cytosol)
   Genes: 47715_._129_._peg_._1787 or 47715_._129_._peg_._989

3. D-fructose-1,6-bisphosphate D-glyceraldehyde-3-phosphate-lyase (glycerone-phosphate-forming) (rxn00786_c), EC 4.1.2.13
   D-fructose-1,6-bisphosphate ⇌ Glycerone-phosphate + Glyceraldehyde3-phosphate  (cytosol)
   Genes: 47715_._129_._peg_._225 or 47715_._129_._peg_._263 or 47715_._129_._peg_._2868 or 47715_._129_._peg_._338

Genes: 47715_._129_._peg_._1135, 47715_._129_._peg_._988, 47715_._129_._peg_._1787, 47715_._129_._peg_._989, 47715_._129_._peg_._225, 47715_._129_._peg_._263, 47715_._129_._peg_._2868, 47715_._129_._peg_._338